Biosynthesis of cofactors - Rhodococcus sp. 008 (part 1 of 2)
KEGG pathway rhod01240
Organism: Rhodococcus sp. 008 (Prokaryotes > Bacteria > Actinomycetota > Rhodococcus)
Derived from the reference map by orthology, which does not show that the pathway is active here.
Class: Pathway map

[Cobalamin biosynthesis, cobyrinate a,c-diamide => cobalamin (module M00122, complete in this genome)]
1) Cob(II)yrinate a,c diamide => Adenosyl cobyrinate a,c diamide. 2 ATP + 2 Cob(II)yrinate a,c diamide + [Reduced NADPH---hemoprotein reductase] <=> 2 Triphosphate + 2 Adenosyl cobyrinate a,c diamide + [Oxidized NADPH---hemoprotein reductase] (R12184, EC 2.5.1.17). Catalysed by cob(I)alamin adenosyltransferase: AOT96_29990; cob(I)alamin adenosyltransferase: AOT96_23400.
2) Adenosyl cobyrinate a,c diamide => Adenosyl cobyrinate hexaamide. Adenosyl cobyrinate a,c diamide + 4 L-Glutamine + 4 ATP + 4 H2O <=> Adenosyl cobyrinate hexaamide + 4 L-Glutamate + 4 Orthophosphate + 4 ADP (R05225, EC 6.3.5.10). Catalysed by adenosylcobyric acid synthase: AOT96_23340.
3) Adenosyl cobyrinate hexaamide => Adenosyl cobinamide. ATP + Adenosyl cobyrinate hexaamide + (R)-1-Aminopropan-2-ol <=> ADP + Orthophosphate + Adenosyl cobinamide (R07302, EC 6.3.1.10). Catalysed by adenosylcobinamide-phosphate synthase: AOT96_28370.
4) Adenosyl cobinamide => Adenosyl cobinamide phosphate. Adenosyl cobinamide + ATP <=> Adenosyl cobinamide phosphate + ADP (R05221, EC 2.7.1.156). Catalysed by adenosylcobinamide kinase / adenosylcobinamide-phosphate guanylyltransferase: AOT96_06980, AOT96_28025. Alternatively: Adenosyl cobinamide + GTP <=> Adenosyl cobinamide phosphate + GDP (R06558, EC 2.7.1.156). Catalysed by adenosylcobinamide kinase / adenosylcobinamide-phosphate guanylyltransferase: AOT96_06980, AOT96_28025.
Alternative to steps 3-4: Adenosyl cobyrinate hexaamide => Adenosyl cobinamide phosphate. Adenosyl cobyrinate hexaamide + D-1-Aminopropan-2-ol O-phosphate + ATP <=> Adenosyl cobinamide phosphate + ADP + Orthophosphate (R06529, EC 6.3.1.10). Catalysed by adenosylcobinamide-phosphate synthase: AOT96_28370.
5) Adenosyl cobinamide phosphate => Adenosine-GDP-cobinamide. Adenosyl cobinamide phosphate + GTP <=> Adenosine-GDP-cobinamide + Diphosphate (R05222, EC 2.7.7.62). Catalysed by adenosylcobinamide kinase / adenosylcobinamide-phosphate guanylyltransferase: AOT96_06980, AOT96_28025.
6) New starting compound: Dimethylbenzimidazole => N1-(5-Phospho-alpha-D-ribosyl)-5,6-dimethylbenzimidazole. Nicotinate D-ribonucleotide + Dimethylbenzimidazole <=> Nicotinate + N1-(5-Phospho-alpha-D-ribosyl)-5,6-dimethylbenzimidazole + H+ (R04148, EC 2.4.2.21). Catalysed by nicotinate-nucleotide--dimethylbenzimidazole phosphoribosyltransferase: AOT96_28030.
7) N1-(5-Phospho-alpha-D-ribosyl)-5,6-dimethylbenzimidazole => alpha-Ribazole. N1-(5-Phospho-alpha-D-ribosyl)-5,6-dimethylbenzimidazole + H2O <=> alpha-Ribazole + Orthophosphate (R04594, EC 3.1.3.73). Catalysed by ribonuclease H / adenosylcobalamin/alpha-ribazole phosphatase: AOT96_28335.
8) Adenosine-GDP-cobinamide + alpha-Ribazole => Cobamide coenzyme. Cobamide coenzyme + GMP <=> Adenosine-GDP-cobinamide + alpha-Ribazole (R05223, EC 2.7.8.26). Catalysed by adenosylcobinamide-GDP ribazoletransferase: AOT96_28035.

[Heme biosynthesis, bacteria, glutamyl-tRNA => coproporphyrin III => heme (module M00926, complete in this genome)]
1) L-Glutamyl-tRNA(Glu) => (S)-4-Amino-5-oxopentanoate. L-Glutamyl-tRNA(Glu) + NADPH + H+ <=> (S)-4-Amino-5-oxopentanoate + tRNA(Glu) + NADP+ (R04109, EC 1.2.1.70). Catalysed by glutamyl-tRNA reductase: AOT96_18680.
2) (S)-4-Amino-5-oxopentanoate => 5-Aminolevulinate. 5-Aminolevulinate <=> (S)-4-Amino-5-oxopentanoate (R02272, EC 5.4.3.8). Catalysed by glutamate-1-semialdehyde 2,1-aminomutase: AOT96_18795.
3) 5-Aminolevulinate => Porphobilinogen. 2 5-Aminolevulinate <=> Porphobilinogen + 2 H2O (R00036, EC 4.2.1.24). Catalysed by porphobilinogen synthase: AOT96_18695.
4) Porphobilinogen => Hydroxymethylbilane. 4 Porphobilinogen + H2O <=> Hydroxymethylbilane + 4 Ammonia (R00084, EC 2.5.1.61). Catalysed by hydroxymethylbilane synthase: AOT96_18685.
5) Hydroxymethylbilane => Uroporphyrinogen III. Hydroxymethylbilane <=> Uroporphyrinogen III + H2O (R03165, EC 4.2.1.75). Catalysed by uroporphyrinogen-III synthase: AOT96_01110, AOT96_21405; uroporphyrinogen III methyltransferase / synthase: AOT96_18690.
6) Uroporphyrinogen III => Coproporphyrinogen III. Uroporphyrinogen III <=> Coproporphyrinogen III + 4 CO2 (R03197, EC 4.1.1.37). Catalysed by uroporphyrinogen decarboxylase: AOT96_24555.
7) Coproporphyrinogen III => Coproporphyrin III. Coproporphyrinogen III + 3 Oxygen <=> Coproporphyrin III + 3 Hydrogen peroxide (R04178, EC 1.3.3.15). Catalysed by protoporphyrinogen/coproporphyrinogen III oxidase: AOT96_24560.
8) Coproporphyrin III => Fe-coproporphyrin III. Fe-coproporphyrin III + 2 H+ <=> Coproporphyrin III + Fe2+ (R11329, EC 4.99.1.9). Catalysed by protoporphyrin/coproporphyrin ferrochelatase: AOT96_25545.
9) Fe-coproporphyrin III => Heme. Fe-coproporphyrin III + 2 Hydrogen peroxide <=> Heme + 2 CO2 + 4 H2O (R11522, EC 1.3.98.5). Catalysed by hydrogen peroxide-dependent heme synthase: AOT96_24565.

[Siroheme biosynthesis, glutamyl-tRNA => siroheme (module M00846, complete in this genome)]
1) L-Glutamyl-tRNA(Glu) => (S)-4-Amino-5-oxopentanoate. Reaction R04109 (AOT96_18680), as in step 1 of module M00926.
2) (S)-4-Amino-5-oxopentanoate => 5-Aminolevulinate. Reaction R02272 (AOT96_18795), as in step 2 of module M00926.
3) 5-Aminolevulinate => Porphobilinogen. Reaction R00036 (AOT96_18695), as in step 3 of module M00926.
4) Porphobilinogen => Hydroxymethylbilane. Reaction R00084 (AOT96_18685), as in step 4 of module M00926.
5) Hydroxymethylbilane => Uroporphyrinogen III. Reaction R03165 (AOT96_01110, AOT96_21405, AOT96_18690), as in step 5 of module M00926.
6) Uroporphyrinogen III => Precorrin 2. 2 S-Adenosyl-L-methionine + Uroporphyrinogen III <=> 2 S-Adenosyl-L-homocysteine + Precorrin 2 (R03194, EC 2.1.1.107). Catalysed by uroporphyrin-III C-methyltransferase / precorrin-2 dehydrogenase / sirohydrochlorin ferrochelatase: AOT96_23415; uroporphyrinogen III methyltransferase / synthase: AOT96_18690.
7) Precorrin 2 => Sirohydrochlorin. Precorrin 2 + NAD+ <=> Sirohydrochlorin + NADH + H+ (R03947, EC 1.3.1.76). Catalysed by uroporphyrin-III C-methyltransferase / precorrin-2 dehydrogenase / sirohydrochlorin ferrochelatase: AOT96_23415.
8) Sirohydrochlorin => Siroheme. Siroheme + 2 H+ <=> Fe2+ + Sirohydrochlorin (R02864, EC 4.99.1.4). Catalysed by uroporphyrin-III C-methyltransferase / precorrin-2 dehydrogenase / sirohydrochlorin ferrochelatase: AOT96_23415.

[Tetrahydrofolate biosynthesis, GTP => THF (module M00126, complete in this genome)]
1) GTP => Formamidopyrimidine nucleoside triphosphate. GTP + H2O <=> Formamidopyrimidine nucleoside triphosphate (R00428, EC 3.5.4.16). Catalysed by GTP cyclohydrolase IA: AOT96_10635, AOT96_13905.
2) Formamidopyrimidine nucleoside triphosphate => 2,5-Diaminopyrimidine nucleoside triphosphate. Formamidopyrimidine nucleoside triphosphate + H2O <=> 2,5-Diaminopyrimidine nucleoside triphosphate + Formate (R05046, EC 3.5.4.16). Catalysed by GTP cyclohydrolase IA: AOT96_10635, AOT96_13905.
3) 2,5-Diaminopyrimidine nucleoside triphosphate <=> 2,5-Diamino-6-(5'-triphosphoryl-3',4'-trihydroxy-2'-oxopentyl)-amino-4-oxopyrimidine (R05048, EC 3.5.4.16). Catalysed by GTP cyclohydrolase IA: AOT96_10635, AOT96_13905.
4) 2,5-Diamino-6-(5'-triphosphoryl-3',4'-trihydroxy-2'-oxopentyl)-amino-4-oxopyrimidine => 7,8-Dihydroneopterin 3'-triphosphate. 7,8-Dihydroneopterin 3'-triphosphate + H2O <=> 2,5-Diamino-6-(5'-triphosphoryl-3',4'-trihydroxy-2'-oxopentyl)-amino-4-oxopyrimidine (R04639, EC 3.5.4.16). Catalysed by GTP cyclohydrolase IA: AOT96_10635, AOT96_13905.
5) 7,8-Dihydroneopterin 3'-triphosphate => Dihydroneopterin phosphate. Reaction R04638. No gene is listed for this step.
6) Dihydroneopterin phosphate => 7,8-Dihydroneopterin. Reaction R04621. No gene is listed for this step.
Alternative to steps 5-6: 7,8-Dihydroneopterin 3'-triphosphate => 7,8-Dihydroneopterin. 7,8-Dihydroneopterin 3'-triphosphate + 3 H2O <=> 7,8-Dihydroneopterin + 3 Orthophosphate (R04620, EC 3.1.3.1). Catalysed by alkaline phosphatase: AOT96_20350; alkaline phosphatase D: AOT96_05285.
7) 7,8-Dihydroneopterin => 6-(Hydroxymethyl)-7,8-dihydropterin. 7,8-Dihydroneopterin <=> Glycolaldehyde + 6-(Hydroxymethyl)-7,8-dihydropterin (R03504, EC 4.1.2.25). Catalysed by 7,8-dihydroneopterin aldolase/epimerase/oxygenase: AOT96_13915.
8) 6-(Hydroxymethyl)-7,8-dihydropterin => 6-Hydroxymethyl-7,8-dihydropterin diphosphate. ATP + 6-(Hydroxymethyl)-7,8-dihydropterin <=> AMP + 6-Hydroxymethyl-7,8-dihydropterin diphosphate (R03503, EC 2.7.6.3). Catalysed by 2-amino-4-hydroxy-6-hydroxymethyldihydropteridine diphosphokinase: AOT96_13920.
9) From the product of step 7: 6-(Hydroxymethyl)-7,8-dihydropterin => Dihydropteroate. 6-(Hydroxymethyl)-7,8-dihydropterin + 4-Aminobenzoate <=> Dihydropteroate + H2O (R03066, EC 2.5.1.15). Catalysed by dihydropteroate synthase: AOT96_13910.
10) From the product of step 8: 6-Hydroxymethyl-7,8-dihydropterin diphosphate => Dihydropteroate. 6-Hydroxymethyl-7,8-dihydropterin diphosphate + 4-Aminobenzoate <=> Diphosphate + Dihydropteroate (R03067, EC 2.5.1.15). Catalysed by dihydropteroate synthase: AOT96_13910.
11) Dihydropteroate => Dihydrofolate. ATP + Dihydropteroate + L-Glutamate <=> ADP + Orthophosphate + Dihydrofolate (R02237, EC 6.3.2.12, 6.3.2.17). Catalysed by dihydrofolate synthase / folylpolyglutamate synthase: AOT96_29355.
12) Dihydrofolate <=> Tetrahydrofolate. Tetrahydrofolate + NAD+ <=> Dihydrofolate + NADH + H+ (R00936, EC 1.5.1.3). Catalysed by dihydrofolate reductase: AOT96_02520. Alternatively: Tetrahydrofolate + NADP+ <=> Dihydrofolate + NADPH + H+ (R00939, EC 1.5.1.3). Catalysed by dihydrofolate reductase: AOT96_02520.

[Pyrimidine ribonucleotide biosynthesis, UMP => UDP/UTP,CDP/CTP (module M00052, complete in this genome)]
1) UMP <=> UDP. ATP + UMP <=> ADP + UDP (R00158, EC 2.7.4.22). Catalysed by uridylate kinase: pyrH (AOT96_23110).
2) UDP <=> UTP. ATP + UDP <=> ADP + UTP (R00156, EC 2.7.4.6). Catalysed by nucleoside-diphosphate kinase: AOT96_29345.
3) UTP => CTP. ATP + UTP + Ammonia <=> ADP + Orthophosphate + CTP (R00571, EC 6.3.4.2). Catalysed by CTP synthase: AOT96_26455. Alternatively: ATP + UTP + L-Glutamine + H2O <=> ADP + Orthophosphate + CTP + L-Glutamate (R00573, EC 6.3.4.2). Catalysed by CTP synthase: AOT96_26455.
4) CTP <=> CDP. ATP + CDP <=> ADP + CTP (R00570, EC 2.7.4.6). Catalysed by nucleoside-diphosphate kinase: AOT96_29345.

[NAD biosynthesis, aspartate => quinolinate => NAD (module M00115, complete in this genome)]
1) L-Aspartate => Iminoaspartate. L-Aspartate + Oxygen <=> Iminoaspartate + Hydrogen peroxide (R00481, EC 1.4.3.16). Catalysed by L-aspartate oxidase: AOT96_27395.
2) Iminoaspartate => Quinolinate. Quinolinate + 2 H2O + Orthophosphate <=> Iminoaspartate + Glycerone phosphate (R04292, EC 2.5.1.72). Catalysed by quinolinate synthase: AOT96_27400.
3) Quinolinate => Nicotinate D-ribonucleotide. Nicotinate D-ribonucleotide + Diphosphate + CO2 <=> Quinolinate + 5-Phospho-alpha-D-ribose 1-diphosphate (R03348, EC 2.4.2.19). Catalysed by nicotinate-nucleotide pyrophosphorylase (carboxylating): AOT96_27390.
4) Nicotinate D-ribonucleotide => Deamino-NAD+. ATP + Nicotinate D-ribonucleotide <=> Diphosphate + Deamino-NAD+ (R03005, EC 2.7.7.18). Catalysed by nicotinate-nucleotide adenylyltransferase: AOT96_29245.
5) Deamino-NAD+ => NAD+. ATP + Deamino-NAD+ + Ammonia <=> AMP + Diphosphate + NAD+ (R00189, EC 6.3.1.5). Catalysed by NAD+ synthase: AOT96_22445, AOT96_32670.

[Coenzyme A biosynthesis, pantothenate => CoA (module M00120, complete in this genome)]
1) Pantothenate => D-4'-Phosphopantothenate. ATP + Pantothenate <=> ADP + D-4'-Phosphopantothenate (R03018, EC 2.7.1.33). Catalysed by type I pantothenate kinase: AOT96_01425; type III pantothenate kinase: AOT96_13950.
2) D-4'-Phosphopantothenate => (R)-4'-Phosphopantothenoyl-L-cysteine. CTP + D-4'-Phosphopantothenate + L-Cysteine <=> CMP + Diphosphate + (R)-4'-Phosphopantothenoyl-L-cysteine (R04231, EC 6.3.2.5). Catalysed by phosphopantothenoylcysteine decarboxylase / phosphopantothenate---cysteine ligase: AOT96_25200.
3) (R)-4'-Phosphopantothenoyl-L-cysteine => Pantetheine 4'-phosphate. (R)-4'-Phosphopantothenoyl-L-cysteine <=> Pantetheine 4'-phosphate + CO2 (R03269, EC 4.1.1.36). Catalysed by phosphopantothenoylcysteine decarboxylase / phosphopantothenate---cysteine ligase: AOT96_25200.
4) Pantetheine 4'-phosphate => Dephospho-CoA. ATP + Pantetheine 4'-phosphate <=> Diphosphate + Dephospho-CoA (R03035, EC 2.7.7.3). Catalysed by pantetheine-phosphate adenylyltransferase: AOT96_22870.
5) Dephospho-CoA => CoA. ATP + Dephospho-CoA <=> ADP + CoA (R00130, EC 2.7.1.24). Catalysed by dephospho-CoA kinase: coaE (AOT96_26720).

[Biotin biosynthesis, pimeloyl-ACP/CoA => biotin (module M00123, complete in this genome)]
1) Pimeloyl-[acyl-carrier protein] => 8-Amino-7-oxononanoate. Pimeloyl-[acyl-carrier protein] + L-Alanine <=> 8-Amino-7-oxononanoate + Acyl-carrier protein + CO2 (R10124, EC 2.3.1.47). Catalysed by 8-amino-7-oxononanoate synthase: AOT96_16590, AOT96_27510.
2) New starting compound: Pimeloyl-CoA => 8-Amino-7-oxononanoate. Pimeloyl-CoA + L-Alanine <=> 8-Amino-7-oxononanoate + CoA + CO2 (R03210, EC 2.3.1.47). Catalysed by 8-amino-7-oxononanoate synthase: AOT96_16590, AOT96_27510.
3) 8-Amino-7-oxononanoate => 7,8-Diaminononanoate. S-Adenosyl-L-methionine + 8-Amino-7-oxononanoate <=> S-Adenosyl-4-methylthio-2-oxobutanoate + 7,8-Diaminononanoate (R03231, EC 2.6.1.62). Catalysed by adenosylmethionine---8-amino-7-oxononanoate aminotransferase: AOT96_27515.
4) 7,8-Diaminononanoate => Dethiobiotin. ATP + 7,8-Diaminononanoate + CO2 <=> ADP + Orthophosphate + Dethiobiotin (R03182, EC 6.3.3.3). Catalysed by dethiobiotin synthetase: AOT96_27505.
5) Dethiobiotin => Biotin. Dethiobiotin + Sulfur donor + 2 S-Adenosyl-L-methionine + 2 e- + 2 H+ <=> Biotin + 2 L-Methionine + 2 5'-Deoxyadenosine (R01078, EC 2.8.1.6). Catalysed by biotin synthase: AOT96_27435.

[Adenine ribonucleotide biosynthesis, IMP => ADP,ATP (module M00049, complete in this genome)]
1) IMP => N6-(1,2-Dicarboxyethyl)-AMP. GTP + IMP + L-Aspartate <=> GDP + Orthophosphate + N6-(1,2-Dicarboxyethyl)-AMP (R01135, EC 6.3.4.4). Catalysed by adenylosuccinate synthase: AOT96_05340, AOT96_17640.
2) N6-(1,2-Dicarboxyethyl)-AMP => AMP. N6-(1,2-Dicarboxyethyl)-AMP <=> Fumarate + AMP (R01083, EC 4.3.2.2). Catalysed by adenylosuccinate lyase: AOT96_15480.
3) AMP => ADP. ATP + AMP <=> 2 ADP (R00127, EC 2.7.4.3). Catalysed by adenylate kinase: AOT96_19840.
4) ADP => ATP. ATP + NDP <=> ADP + Nucleoside triphosphate (R00331, EC 2.7.4.6). Catalysed by nucleoside-diphosphate kinase: AOT96_29345.

[Lipoic acid biosynthesis, plants and bacteria, octanoyl-ACP => dihydrolipoyl-E2/H (module M00881, complete in this genome)]
1) Octanoyl-[acp] => [Lipoyl-carrier protein E2]-N6-octanoyl-L-lysine. Octanoyl-[acp] + Lipoyl-carrier protein E2 <=> [Lipoyl-carrier protein E2]-N6-octanoyl-L-lysine + Acyl-carrier protein (R12427, EC 2.3.1.181). Catalysed by lipoyl(octanoyl) transferase: AOT96_28080.
2) [Lipoyl-carrier protein E2]-N6-octanoyl-L-lysine => Enzyme N6-(dihydrolipoyl)lysine. [Lipoyl-carrier protein E2]-N6-octanoyl-L-lysine + [Fe-S] cluster scaffold protein carrying a [4Fe-4S]2+ cluster + 2 S-Adenosyl-L-methionine + 2 Reduced [2Fe-2S] ferredoxin + 8 H+ <=> Enzyme N6-(dihydrolipoyl)lysine + [Fe-S] cluster scaffold protein + 2 Hydrogen sulfide + 4 Fe2+ + 2 L-Methionine + 2 5'-Deoxyadenosine + 2 Oxidized [2Fe-2S] ferredoxin (R12423, EC 2.8.1.8). Catalysed by lipoyl synthase: AOT96_05145, AOT96_28085.
3) From the substrate of step 1: Octanoyl-[acp] => [Glycine cleavage system H]-N6-octanoyl-L-lysine. Octanoyl-[acp] + Glycine cleavage system H <=> [Glycine cleavage system H]-N6-octanoyl-L-lysine + Acyl-carrier protein (R12428, EC 2.3.1.181). Catalysed by lipoyl(octanoyl) transferase: AOT96_28080.
4) [Glycine cleavage system H]-N6-octanoyl-L-lysine => Dihydrolipoylprotein. [Glycine cleavage system H]-N6-octanoyl-L-lysine + [Fe-S] cluster scaffold protein carrying a [4Fe-4S]2+ cluster + 2 S-Adenosyl-L-methionine + 2 Reduced [2Fe-2S] ferredoxin + 8 H+ <=> Dihydrolipoylprotein + [Fe-S] cluster scaffold protein + 2 Hydrogen sulfide + 4 Fe2+ + 2 L-Methionine + 2 5'-Deoxyadenosine + 2 Oxidized [2Fe-2S] ferredoxin (R12424, EC 2.8.1.8). Catalysed by lipoyl synthase: AOT96_05145, AOT96_28085.

[Cobalamin biosynthesis, aerobic, uroporphyrinogen III => precorrin 2 => cobyrinate a,c-diamide (module M00925, partly present)]
1) Uroporphyrinogen III => Precorrin 2. Reaction R03194 (AOT96_23415, AOT96_18690), as in step 6 of module M00846.
2) Precorrin 2 => Precorrin 3A. S-Adenosyl-L-methionine + Precorrin 2 <=> S-Adenosyl-L-homocysteine + Precorrin 3A + H+ (R03948, EC 2.1.1.130). Catalysed by precorrin-2 C20-methyltransferase / precorrin-3B C17-methyltransferase: AOT96_25885.
3) Precorrin 3A => Precorrin 3B. Precorrin 3A + Oxygen + NADH + H+ <=> Precorrin 3B + NAD+ + H2O (R05217, EC 1.14.13.83). Catalysed by precorrin-3B synthase: AOT96_25875.
4) Precorrin 3B => Precorrin 4. S-Adenosyl-L-methionine + Precorrin 3B <=> S-Adenosyl-L-homocysteine + Precorrin 4 (R05180, EC 2.1.1.131). Catalysed by precorrin-2 C20-methyltransferase / precorrin-3B C17-methyltransferase: AOT96_25885.
5) Precorrin 4 => Precorrin 5. S-Adenosyl-L-methionine + Precorrin 4 <=> S-Adenosyl-L-homocysteine + Precorrin 5 (R05181, EC 2.1.1.133). Catalysed by precorrin-4/cobalt-precorrin-4 C11-methyltransferase: AOT96_25940.
6) Precorrin 5 => Precorrin 6X. Precorrin 6X + Acetate + S-Adenosyl-L-homocysteine <=> Precorrin 5 + S-Adenosyl-L-methionine + H2O (R05219, EC 2.1.1.152). Catalysed by precorrin-6A synthase: AOT96_02510.
7) Precorrin 6X => Precorrin 6Y. Precorrin 6Y + NADP+ <=> Precorrin 6X + NADPH + H+ (R05150, EC 1.3.1.54). Catalysed by precorrin-6A/cobalt-precorrin-6A reductase: AOT96_25935.
8) Precorrin 6Y => Precorrin 8X. 2 S-Adenosyl-L-methionine + Precorrin 6Y <=> 2 S-Adenosyl-L-homocysteine + Precorrin 8X + CO2 (R05149, EC 2.1.1.132). Catalysed by precorrin-6B C5,15-methyltransferase / cobalt-precorrin-6B C5,C15-methyltransferase: AOT96_25945.
9) Precorrin 8X <=> Hydrogenobyrinate (R05177, EC 5.4.99.61). Catalysed by precorrin-8X/cobalt-precorrin-8 methylmutase: cobH (AOT96_25880).
10) Hydrogenobyrinate => Hydrogenobyrinate a,c diamide. Hydrogenobyrinate + 2 L-Glutamine + 2 ATP + 2 H2O <=> Hydrogenobyrinate a,c diamide + 2 Orthophosphate + 2 L-Glutamate + 2 ADP (R05224, EC 6.3.5.9). Catalysed by cobyrinic acid a,c-diamide synthase: AOT96_23405.
11) Hydrogenobyrinate a,c diamide => Cob(II)yrinate a,c diamide. Hydrogenobyrinate a,c diamide + Cobalt ion + ATP + H2O <=> Cob(II)yrinate a,c diamide + Orthophosphate + ADP + H+ (R05227, EC 6.6.1.2). Catalysed by cobaltochelatase CobN: cobN (AOT96_25870).

[Heme biosynthesis, plants and bacteria, glutamate => heme (module M00121, partly present)]
1) L-Glutamate => L-Glutamyl-tRNA(Glu). tRNA(Glu) + L-Glutamate + ATP <=> L-Glutamyl-tRNA(Glu) + Diphosphate + AMP (R05578, EC 6.1.1.17). Catalysed by glutamyl-tRNA synthetase: AOT96_12460, AOT96_22750.
2) L-Glutamyl-tRNA(Glu) => (S)-4-Amino-5-oxopentanoate. Reaction R04109 (AOT96_18680), as in step 1 of module M00926.
3) (S)-4-Amino-5-oxopentanoate => 5-Aminolevulinate. Reaction R02272 (AOT96_18795), as in step 2 of module M00926.
4) 5-Aminolevulinate => Porphobilinogen. Reaction R00036 (AOT96_18695), as in step 3 of module M00926.
5) Porphobilinogen => Hydroxymethylbilane. Reaction R00084 (AOT96_18685), as in step 4 of module M00926.
6) Hydroxymethylbilane => Uroporphyrinogen III. Reaction R03165 (AOT96_01110, AOT96_21405, AOT96_18690), as in step 5 of module M00926.
7) Uroporphyrinogen III => Coproporphyrinogen III. Reaction R03197 (AOT96_24555), as in step 6 of module M00926.
8) Coproporphyrinogen III => Protoporphyrinogen IX. Reaction R03220 or R06895. No gene is listed for this step.
9) Protoporphyrinogen IX => Protoporphyrin. Protoporphyrinogen IX + 3 Oxygen <=> Protoporphyrin + 3 Hydrogen peroxide (R03222, EC 1.3.3.4). Catalysed by protoporphyrinogen/coproporphyrinogen III oxidase: AOT96_24560.
10) Protoporphyrin => Heme. Protoporphyrin + Fe2+ <=> Heme + 2 H+ (R00310, EC 4.98.1.1). Catalysed by protoporphyrin/coproporphyrin ferrochelatase: AOT96_25545.

[Riboflavin biosynthesis, plants and bacteria, GTP => riboflavin/FMN/FAD (module M00125, partly present)]
1) GTP => 2,5-Diamino-6-(5-phospho-D-ribosylamino)pyrimidin-4(3H)-one. GTP + 4 H2O <=> Formate + 2,5-Diamino-6-(5-phospho-D-ribosylamino)pyrimidin-4(3H)-one + 2 Orthophosphate (R00425, EC 3.5.4.25). Catalysed by 3,4-dihydroxy 2-butanone 4-phosphate synthase / GTP cyclohydrolase II: AOT96_25265.
2) 2,5-Diamino-6-(5-phospho-D-ribosylamino)pyrimidin-4(3H)-one => 5-Amino-6-(5'-phosphoribosylamino)uracil. 2,5-Diamino-6-(5-phospho-D-ribosylamino)pyrimidin-4(3H)-one + H2O <=> 5-Amino-6-(5'-phosphoribosylamino)uracil + Ammonia (R03459, EC 3.5.4.26). Catalysed by diaminohydroxyphosphoribosylaminopyrimidine deaminase / 5-amino-6-(5-phosphoribosylamino)uracil reductase: AOT96_25255.
3) 5-Amino-6-(5'-phosphoribosylamino)uracil => 5-Amino-6-(5'-phospho-D-ribitylamino)uracil. 5-Amino-6-(5'-phospho-D-ribitylamino)uracil + NADP+ <=> 5-Amino-6-(5'-phosphoribosylamino)uracil + NADPH + H+ (R03458, EC 1.1.1.193). Catalysed by diaminohydroxyphosphoribosylaminopyrimidine deaminase / 5-amino-6-(5-phosphoribosylamino)uracil reductase: AOT96_25255.
4) 5-Amino-6-(5'-phospho-D-ribitylamino)uracil => 5-Amino-6-(1-D-ribitylamino)uracil. Reaction R07280. No gene is listed for this step.
5) New starting compound: D-Ribulose 5-phosphate => L-3,4-Dihydroxybutan-2-one 4-phosphate. D-Ribulose 5-phosphate <=> L-3,4-Dihydroxybutan-2-one 4-phosphate + Formate (R07281, EC 4.1.99.12). Catalysed by 3,4-dihydroxy 2-butanone 4-phosphate synthase / GTP cyclohydrolase II: AOT96_25265.
6) 5-Amino-6-(1-D-ribitylamino)uracil + L-3,4-Dihydroxybutan-2-one 4-phosphate => 6,7-Dimethyl-8-(D-ribityl)lumazine. 5-Amino-6-(1-D-ribitylamino)uracil + L-3,4-Dihydroxybutan-2-one 4-phosphate <=> 6,7-Dimethyl-8-(D-ribityl)lumazine + 2 H2O + Orthophosphate (R04457, EC 2.5.1.78). Catalysed by 6,7-dimethyl-8-ribityllumazine synthase: AOT96_00290, AOT96_25270.
7) 6,7-Dimethyl-8-(D-ribityl)lumazine => Riboflavin. 2 6,7-Dimethyl-8-(D-ribityl)lumazine <=> Riboflavin + 5-Amino-6-(1-D-ribitylamino)uracil (R00066, EC 2.5.1.9). Catalysed by riboflavin synthase: AOT96_25260.
8) Riboflavin => FMN. ATP + Riboflavin <=> ADP + FMN (R00549, EC 2.7.1.26). Catalysed by riboflavin kinase / FMN adenylyltransferase: AOT96_23575.
9) FMN => FAD. ATP + FMN <=> Diphosphate + FAD (R00161, EC 2.7.7.2). Catalysed by riboflavin kinase / FMN adenylyltransferase: AOT96_23575.

[Menaquinone biosynthesis, chorismate (+ polyprenyl-PP) => menaquinol (module M00116, partly present)]
1) Chorismate <=> Isochorismate. Reaction R01717. No gene is listed for this step.
2) Isochorismate => 2-Succinyl-5-enolpyruvyl-6-hydroxy-3-cyclohexene-1-carboxylate. Isochorismate + 2-Oxoglutarate <=> 2-Succinyl-5-enolpyruvyl-6-hydroxy-3-cyclohexene-1-carboxylate + CO2 (R08165, EC 2.2.1.9). Catalysed by 2-succinyl-5-enolpyruvyl-6-hydroxy-3-cyclohexene-1-carboxylate synthase: AOT96_18980.
3) 2-Succinyl-5-enolpyruvyl-6-hydroxy-3-cyclohexene-1-carboxylate => (1R,6R)-6-Hydroxy-2-succinylcyclohexa-2,4-diene-1-carboxylate. Reaction R08166. No gene is listed for this step.
4) (1R,6R)-6-Hydroxy-2-succinylcyclohexa-2,4-diene-1-carboxylate => 2-Succinylbenzoate. 2-Succinylbenzoate + H2O <=> (1R,6R)-6-Hydroxy-2-succinylcyclohexa-2,4-diene-1-carboxylate (R04031, EC 4.2.1.113). Catalysed by o-succinylbenzoate synthase: AOT96_05005, AOT96_15355, AOT96_18960.
